Glycerolipid metabolism in Micavibrio aeruginosavorus (strain ARL-13)
Subsystem of Path2Models BMID000000140406, a genome-scale metabolic model of Micavibrio aeruginosavorus (strain ARL-13). It holds 6 reactions and 7 genes.
The model assigns no subsystems; reactions are grouped by the KEGG pathway of their KEGG reaction, so a group may be only a fragment of its pathway. Arrows are two-way because the pipeline did not curate directions.

- a 1,2-diacylglycerol-3-phosphate + CoA <-> 1-acyl-sn-glycerol 3-phosphate + acyl-CoA in the intracellular. acyl-CoA:1-acyl-sn-glycerol-3-phosphate 2-O-acyltransferase (EC 2.3.1.51), encoded by MICA_1451 or MICA_1561.
- CoA + 1-acyl-sn-glycerol 3-phosphate <-> acyl-CoA + sn-glycerol 3-phosphate(2-) in the intracellular. acyl-CoA:sn-glycerol-3-phosphate 1-O-acyltransferase (EC 2.3.1.15), encoded by MICA_1942 or MICA_998.
- H(+) + sn-glycerol 3-phosphate(2-) + ADP <-> ATP + alditol in the intracellular. ATP:glycerol 3-phosphotransferase (EC 2.7.1.30), encoded by MICA_610 or MetaCyc_GJBW_610_MONOMER.
- H2O + sn-glycerol 3-phosphate(2-) <-> alditol + phosphate in the intracellular. sn-glycerol-3-phosphate phosphohydrolase (EC 3.1.3.21), encoded by MICA_610.
- H2O + a monoacylglycerol <-> H(+) + fatty acid anion + alditol in the intracellular. 1-acylglycerol acylhydrolase (EC 3.1.1.23, 3.1.1.79), no gene assigned.
- H2O + a triacylglycerol <-> H(+) + 1,2-diacyl-sn-glycerol + fatty acid anion in the intracellular. triacylglycerol acylhydrolase (EC 3.1.1.3, 3.1.1.34, 3.1.1.79), encoded by MetaCyc_GJBW_2200_MONOMER.